Model Exported from COBRA Toolbox (emilpaulitz/PCM): Lightreactions (part 40 of 44)
Organism: an organism or community that the file does not name
1302 reactions and 102 genes.

1203. photosystem II (PSII_h_EXP_73), EC 1.10.3.9
   2 H2O, water [chloroplast] + 4 H+, proton [chloroplast] + 4 Photon [chloroplast] + 2 Plastoquinone-9 [chloroplast] + 0.00585607 prot_G00178 [chloroplast] + 0.00847227 prot_G00239 [chloroplast] + 0.0043989 prot_G00309 [chloroplast] + 0.00851752 prot_G00338 [chloroplast] + 0.00354605 prot_G00453 [chloroplast] + 0.00411388 prot_G00557 [chloroplast] + 0.00334461 prot_G00950 [chloroplast] + 0.00721216 prot_G01160 [chloroplast] + 0.0106338 prot_G01351 [chloroplast] + 0.0170967 prot_G01575 [chloroplast] + 0.0230915 prot_G01582 [chloroplast] + 0.0118793 prot_G01629 [chloroplast] + 0.0033811 prot_G01680 [chloroplast] + 0.0144323 prot_P56761 [chloroplast] + 0.00342562 prot_P56779 [chloroplast] + 0.00150243 prot_P56781 [chloroplast] + 0.0025454 prot_P56782 [chloroplast] + 0.00239724 prot_P56790 [chloroplast] + 0.00163125 prot_P60129 [chloroplast] + 0.00139477 prot_P61839 [chloroplast] + 0.00161446 prot_P62095 [chloroplast] + 0.00152104 prot_P62100 [chloroplast] + 0.00138054 prot_P62109 [chloroplast] + 0.00172321 prot_P62113 [chloroplast] -> O2, oxygen [chloroplast] + 4 H+, proton [thylakoidLumen] + 2 Plastoquinol-9 [chloroplast]
   Genes: ATZin9_CG10440 and ATZin9_CG10540 and ATZin9_CG10550 and ATZin9_CG11140 and AtCg00070 and AtCg00080 and AtCg00220 and AtCg00270 and AtCg00300 and AtCg00550 and AtCg00560 and AtCg00570 and AtCg00580 and AtCg00690 and AtCg00700 and ATZin9_1G15510 and ATZin9_1G42340 and ATZin9_1G59980 and ATZin9_1G70640 and ATZin9_2G15290 and ATZin9_2G30920 and ATZin9_3G30300 and ATZin9_4G28790 and ATZin9_5G64690
   KEGG R09503; MetaNetX MNXR112923

1204. photosystem II (PSII_h_EXP_730), EC 1.10.3.9
   2 H2O, water [chloroplast] + 4 H+, proton [chloroplast] + 4 Photon [chloroplast] + 2 Plastoquinone-9 [chloroplast] + 0.00585607 prot_G00178 [chloroplast] + 0.00847227 prot_G00239 [chloroplast] + 0.0043989 prot_G00309 [chloroplast] + 0.00851752 prot_G00338 [chloroplast] + 0.00354605 prot_G00453 [chloroplast] + 0.00411388 prot_G00557 [chloroplast] + 0.0105954 prot_G00719 [chloroplast] + 0.00334461 prot_G00950 [chloroplast] + 0.00747528 prot_G00967 [chloroplast] + 0.0118793 prot_G01629 [chloroplast] + 0.0033811 prot_G01668 [chloroplast] + 0.0254697 prot_G01688 [chloroplast] + 0.0170967 prot_G01689 [chloroplast] + 0.0144323 prot_P56761 [chloroplast] + 0.00342562 prot_P56779 [chloroplast] + 0.00150243 prot_P56781 [chloroplast] + 0.0025454 prot_P56782 [chloroplast] + 0.00239724 prot_P56790 [chloroplast] + 0.00163125 prot_P60129 [chloroplast] + 0.00139477 prot_P61839 [chloroplast] + 0.00161446 prot_P62095 [chloroplast] + 0.00152104 prot_P62100 [chloroplast] + 0.00138054 prot_P62109 [chloroplast] + 0.00172321 prot_P62113 [chloroplast] -> O2, oxygen [chloroplast] + 4 H+, proton [thylakoidLumen] + 2 Plastoquinol-9 [chloroplast]
   Genes: ATZin9_CG10200 and ATZin9_CG10320 and ATZin9_CG10330 and ATZin9_CG11140 and AtCg00070 and AtCg00080 and AtCg00220 and AtCg00270 and AtCg00300 and AtCg00550 and AtCg00560 and AtCg00570 and AtCg00580 and AtCg00690 and AtCg00700 and ATZin9_1G15510 and ATZin9_1G42340 and ATZin9_1G59980 and ATZin9_1G70640 and ATZin9_2G15290 and ATZin9_2G30920 and ATZin9_3G30300 and ATZin9_3G46220 and ATZin9_4G14790
   KEGG R09503; MetaNetX MNXR112923

1205. photosystem II (PSII_h_EXP_731), EC 1.10.3.9
   2 H2O, water [chloroplast] + 4 H+, proton [chloroplast] + 4 Photon [chloroplast] + 2 Plastoquinone-9 [chloroplast] + 0.00585607 prot_G00178 [chloroplast] + 0.00847227 prot_G00239 [chloroplast] + 0.0043989 prot_G00309 [chloroplast] + 0.00851752 prot_G00338 [chloroplast] + 0.00354605 prot_G00453 [chloroplast] + 0.00411388 prot_G00557 [chloroplast] + 0.0105954 prot_G00719 [chloroplast] + 0.00334461 prot_G00950 [chloroplast] + 0.00747528 prot_G00967 [chloroplast] + 0.0230915 prot_G01582 [chloroplast] + 0.0118793 prot_G01598 [chloroplast] + 0.0170967 prot_G01663 [chloroplast] + 0.0033811 prot_G01680 [chloroplast] + 0.0144323 prot_P56761 [chloroplast] + 0.00342562 prot_P56779 [chloroplast] + 0.00150243 prot_P56781 [chloroplast] + 0.0025454 prot_P56782 [chloroplast] + 0.00239724 prot_P56790 [chloroplast] + 0.00163125 prot_P60129 [chloroplast] + 0.00139477 prot_P61839 [chloroplast] + 0.00161446 prot_P62095 [chloroplast] + 0.00152104 prot_P62100 [chloroplast] + 0.00138054 prot_P62109 [chloroplast] + 0.00172321 prot_P62113 [chloroplast] -> O2, oxygen [chloroplast] + 4 H+, proton [thylakoidLumen] + 2 Plastoquinol-9 [chloroplast]
   Genes: ATZin9_CG10140 and ATZin9_CG10440 and ATZin9_CG10550 and ATZin9_CG10860 and AtCg00070 and AtCg00080 and AtCg00220 and AtCg00270 and AtCg00300 and AtCg00550 and AtCg00560 and AtCg00570 and AtCg00580 and AtCg00690 and AtCg00700 and ATZin9_1G15510 and ATZin9_1G42340 and ATZin9_1G59980 and ATZin9_1G70640 and ATZin9_2G15290 and ATZin9_2G30920 and ATZin9_3G30300 and ATZin9_3G46220 and ATZin9_4G14790
   KEGG R09503; MetaNetX MNXR112923

1206. photosystem II (PSII_h_EXP_732), EC 1.10.3.9
   2 H2O, water [chloroplast] + 4 H+, proton [chloroplast] + 4 Photon [chloroplast] + 2 Plastoquinone-9 [chloroplast] + 0.00585607 prot_G00178 [chloroplast] + 0.00847227 prot_G00239 [chloroplast] + 0.0043989 prot_G00309 [chloroplast] + 0.00851752 prot_G00338 [chloroplast] + 0.00354605 prot_G00453 [chloroplast] + 0.00411388 prot_G00557 [chloroplast] + 0.0105954 prot_G00719 [chloroplast] + 0.00334461 prot_G00950 [chloroplast] + 0.00747528 prot_G00967 [chloroplast] + 0.0170967 prot_G01575 [chloroplast] + 0.0230915 prot_G01582 [chloroplast] + 0.0118793 prot_G01598 [chloroplast] + 0.0033811 prot_G01628 [chloroplast] + 0.0144323 prot_P56761 [chloroplast] + 0.00342562 prot_P56779 [chloroplast] + 0.00150243 prot_P56781 [chloroplast] + 0.0025454 prot_P56782 [chloroplast] + 0.00239724 prot_P56790 [chloroplast] + 0.00163125 prot_P60129 [chloroplast] + 0.00139477 prot_P61839 [chloroplast] + 0.00161446 prot_P62095 [chloroplast] + 0.00152104 prot_P62100 [chloroplast] + 0.00138054 prot_P62109 [chloroplast] + 0.00172321 prot_P62113 [chloroplast] -> O2, oxygen [chloroplast] + 4 H+, proton [thylakoidLumen] + 2 Plastoquinol-9 [chloroplast]
   Genes: ATZin9_CG10140 and ATZin9_CG10440 and ATZin9_CG10540 and ATZin9_CG10870 and AtCg00070 and AtCg00080 and AtCg00220 and AtCg00270 and AtCg00300 and AtCg00550 and AtCg00560 and AtCg00570 and AtCg00580 and AtCg00690 and AtCg00700 and ATZin9_1G15510 and ATZin9_1G42340 and ATZin9_1G59980 and ATZin9_1G70640 and ATZin9_2G15290 and ATZin9_2G30920 and ATZin9_3G30300 and ATZin9_3G46220 and ATZin9_4G14790
   KEGG R09503; MetaNetX MNXR112923

1207. photosystem II (PSII_h_EXP_733), EC 1.10.3.9
   2 H2O, water [chloroplast] + 4 H+, proton [chloroplast] + 4 Photon [chloroplast] + 2 Plastoquinone-9 [chloroplast] + 0.00585607 prot_G00178 [chloroplast] + 0.00847227 prot_G00239 [chloroplast] + 0.0043989 prot_G00309 [chloroplast] + 0.00851752 prot_G00338 [chloroplast] + 0.00354605 prot_G00453 [chloroplast] + 0.00411388 prot_G00557 [chloroplast] + 0.0105954 prot_G00719 [chloroplast] + 0.00334461 prot_G00950 [chloroplast] + 0.00747528 prot_G00967 [chloroplast] + 0.0033811 prot_G01628 [chloroplast] + 0.0118793 prot_G01653 [chloroplast] + 0.0170967 prot_G01663 [chloroplast] + 0.0254697 prot_G01688 [chloroplast] + 0.0144323 prot_P56761 [chloroplast] + 0.00342562 prot_P56779 [chloroplast] + 0.00150243 prot_P56781 [chloroplast] + 0.0025454 prot_P56782 [chloroplast] + 0.00239724 prot_P56790 [chloroplast] + 0.00163125 prot_P60129 [chloroplast] + 0.00139477 prot_P61839 [chloroplast] + 0.00161446 prot_P62095 [chloroplast] + 0.00152104 prot_P62100 [chloroplast] + 0.00138054 prot_P62109 [chloroplast] + 0.00172321 prot_P62113 [chloroplast] -> O2, oxygen [chloroplast] + 4 H+, proton [thylakoidLumen] + 2 Plastoquinol-9 [chloroplast]
   Genes: ATZin9_CG10040 and ATZin9_CG10200 and ATZin9_CG10860 and ATZin9_CG10870 and AtCg00070 and AtCg00080 and AtCg00220 and AtCg00270 and AtCg00300 and AtCg00550 and AtCg00560 and AtCg00570 and AtCg00580 and AtCg00690 and AtCg00700 and ATZin9_1G15510 and ATZin9_1G42340 and ATZin9_1G59980 and ATZin9_1G70640 and ATZin9_2G15290 and ATZin9_2G30920 and ATZin9_3G30300 and ATZin9_3G46220 and ATZin9_4G14790
   KEGG R09503; MetaNetX MNXR112923

1208. photosystem II (PSII_h_EXP_734), EC 1.10.3.9
   2 H2O, water [chloroplast] + 4 H+, proton [chloroplast] + 4 Photon [chloroplast] + 2 Plastoquinone-9 [chloroplast] + 0.00585607 prot_G00178 [chloroplast] + 0.00847227 prot_G00239 [chloroplast] + 0.0043989 prot_G00309 [chloroplast] + 0.00851752 prot_G00338 [chloroplast] + 0.00354605 prot_G00453 [chloroplast] + 0.00411388 prot_G00557 [chloroplast] + 0.0105954 prot_G00719 [chloroplast] + 0.00334461 prot_G00950 [chloroplast] + 0.00747528 prot_G00967 [chloroplast] + 0.0033811 prot_G01624 [chloroplast] + 0.0170967 prot_G01652 [chloroplast] + 0.0118793 prot_G01653 [chloroplast] + 0.0254697 prot_G01688 [chloroplast] + 0.0144323 prot_P56761 [chloroplast] + 0.00342562 prot_P56779 [chloroplast] + 0.00150243 prot_P56781 [chloroplast] + 0.0025454 prot_P56782 [chloroplast] + 0.00239724 prot_P56790 [chloroplast] + 0.00163125 prot_P60129 [chloroplast] + 0.00139477 prot_P61839 [chloroplast] + 0.00161446 prot_P62095 [chloroplast] + 0.00152104 prot_P62100 [chloroplast] + 0.00138054 prot_P62109 [chloroplast] + 0.00172321 prot_P62113 [chloroplast] -> O2, oxygen [chloroplast] + 4 H+, proton [thylakoidLumen] + 2 Plastoquinol-9 [chloroplast]
   Genes: ATZin9_CG10040 and ATZin9_CG10200 and ATZin9_CG10800 and ATZin9_CG10930 and AtCg00070 and AtCg00080 and AtCg00220 and AtCg00270 and AtCg00300 and AtCg00550 and AtCg00560 and AtCg00570 and AtCg00580 and AtCg00690 and AtCg00700 and ATZin9_1G15510 and ATZin9_1G42340 and ATZin9_1G59980 and ATZin9_1G70640 and ATZin9_2G15290 and ATZin9_2G30920 and ATZin9_3G30300 and ATZin9_3G46220 and ATZin9_4G14790
   KEGG R09503; MetaNetX MNXR112923

1209. photosystem II (PSII_h_EXP_735), EC 1.10.3.9
   2 H2O, water [chloroplast] + 4 H+, proton [chloroplast] + 4 Photon [chloroplast] + 2 Plastoquinone-9 [chloroplast] + 0.00585607 prot_G00178 [chloroplast] + 0.00847227 prot_G00239 [chloroplast] + 0.0043989 prot_G00309 [chloroplast] + 0.00851752 prot_G00338 [chloroplast] + 0.00354605 prot_G00453 [chloroplast] + 0.00411388 prot_G00557 [chloroplast] + 0.0105954 prot_G00719 [chloroplast] + 0.00334461 prot_G00950 [chloroplast] + 0.00747528 prot_G00967 [chloroplast] + 0.0118793 prot_G01653 [chloroplast] + 0.0033811 prot_G01681 [chloroplast] + 0.0170967 prot_G01684 [chloroplast] + 0.0254697 prot_G01688 [chloroplast] + 0.0144323 prot_P56761 [chloroplast] + 0.00342562 prot_P56779 [chloroplast] + 0.00150243 prot_P56781 [chloroplast] + 0.0025454 prot_P56782 [chloroplast] + 0.00239724 prot_P56790 [chloroplast] + 0.00163125 prot_P60129 [chloroplast] + 0.00139477 prot_P61839 [chloroplast] + 0.00161446 prot_P62095 [chloroplast] + 0.00152104 prot_P62100 [chloroplast] + 0.00138054 prot_P62109 [chloroplast] + 0.00172321 prot_P62113 [chloroplast] -> O2, oxygen [chloroplast] + 4 H+, proton [thylakoidLumen] + 2 Plastoquinol-9 [chloroplast]
   Genes: ATZin9_CG10040 and ATZin9_CG10200 and ATZin9_CG10790 and ATZin9_CG10940 and AtCg00070 and AtCg00080 and AtCg00220 and AtCg00270 and AtCg00300 and AtCg00550 and AtCg00560 and AtCg00570 and AtCg00580 and AtCg00690 and AtCg00700 and ATZin9_1G15510 and ATZin9_1G42340 and ATZin9_1G59980 and ATZin9_1G70640 and ATZin9_2G15290 and ATZin9_2G30920 and ATZin9_3G30300 and ATZin9_3G46220 and ATZin9_4G14790
   KEGG R09503; MetaNetX MNXR112923

1210. photosystem II (PSII_h_EXP_736), EC 1.10.3.9
   2 H2O, water [chloroplast] + 4 H+, proton [chloroplast] + 4 Photon [chloroplast] + 2 Plastoquinone-9 [chloroplast] + 0.00585607 prot_G00178 [chloroplast] + 0.00847227 prot_G00239 [chloroplast] + 0.0043989 prot_G00309 [chloroplast] + 0.00851752 prot_G00338 [chloroplast] + 0.00354605 prot_G00453 [chloroplast] + 0.00411388 prot_G00557 [chloroplast] + 0.0105954 prot_G00719 [chloroplast] + 0.00334461 prot_G00950 [chloroplast] + 0.00747528 prot_G00967 [chloroplast] + 0.0230915 prot_G01582 [chloroplast] + 0.0170967 prot_G01652 [chloroplast] + 0.0118793 prot_G01653 [chloroplast] + 0.0033811 prot_G01680 [chloroplast] + 0.0144323 prot_P56761 [chloroplast] + 0.00342562 prot_P56779 [chloroplast] + 0.00150243 prot_P56781 [chloroplast] + 0.0025454 prot_P56782 [chloroplast] + 0.00239724 prot_P56790 [chloroplast] + 0.00163125 prot_P60129 [chloroplast] + 0.00139477 prot_P61839 [chloroplast] + 0.00161446 prot_P62095 [chloroplast] + 0.00152104 prot_P62100 [chloroplast] + 0.00138054 prot_P62109 [chloroplast] + 0.00172321 prot_P62113 [chloroplast] -> O2, oxygen [chloroplast] + 4 H+, proton [thylakoidLumen] + 2 Plastoquinol-9 [chloroplast]
   Genes: ATZin9_CG10040 and ATZin9_CG10440 and ATZin9_CG10550 and ATZin9_CG10930 and AtCg00070 and AtCg00080 and AtCg00220 and AtCg00270 and AtCg00300 and AtCg00550 and AtCg00560 and AtCg00570 and AtCg00580 and AtCg00690 and AtCg00700 and ATZin9_1G15510 and ATZin9_1G42340 and ATZin9_1G59980 and ATZin9_1G70640 and ATZin9_2G15290 and ATZin9_2G30920 and ATZin9_3G30300 and ATZin9_3G46220 and ATZin9_4G14790
   KEGG R09503; MetaNetX MNXR112923

1211. photosystem II (PSII_h_EXP_737), EC 1.10.3.9
   2 H2O, water [chloroplast] + 4 H+, proton [chloroplast] + 4 Photon [chloroplast] + 2 Plastoquinone-9 [chloroplast] + 0.00585607 prot_G00178 [chloroplast] + 0.00847227 prot_G00239 [chloroplast] + 0.0043989 prot_G00309 [chloroplast] + 0.00851752 prot_G00338 [chloroplast] + 0.00354605 prot_G00453 [chloroplast] + 0.00411388 prot_G00557 [chloroplast] + 0.0105954 prot_G00719 [chloroplast] + 0.00334461 prot_G00950 [chloroplast] + 0.00747528 prot_G00967 [chloroplast] + 0.0170967 prot_G01575 [chloroplast] + 0.0230915 prot_G01582 [chloroplast] + 0.0118793 prot_G01653 [chloroplast] + 0.0033811 prot_G01681 [chloroplast] + 0.0144323 prot_P56761 [chloroplast] + 0.00342562 prot_P56779 [chloroplast] + 0.00150243 prot_P56781 [chloroplast] + 0.0025454 prot_P56782 [chloroplast] + 0.00239724 prot_P56790 [chloroplast] + 0.00163125 prot_P60129 [chloroplast] + 0.00139477 prot_P61839 [chloroplast] + 0.00161446 prot_P62095 [chloroplast] + 0.00152104 prot_P62100 [chloroplast] + 0.00138054 prot_P62109 [chloroplast] + 0.00172321 prot_P62113 [chloroplast] -> O2, oxygen [chloroplast] + 4 H+, proton [thylakoidLumen] + 2 Plastoquinol-9 [chloroplast]
   Genes: ATZin9_CG10040 and ATZin9_CG10440 and ATZin9_CG10540 and ATZin9_CG10940 and AtCg00070 and AtCg00080 and AtCg00220 and AtCg00270 and AtCg00300 and AtCg00550 and AtCg00560 and AtCg00570 and AtCg00580 and AtCg00690 and AtCg00700 and ATZin9_1G15510 and ATZin9_1G42340 and ATZin9_1G59980 and ATZin9_1G70640 and ATZin9_2G15290 and ATZin9_2G30920 and ATZin9_3G30300 and ATZin9_3G46220 and ATZin9_4G14790
   KEGG R09503; MetaNetX MNXR112923

1212. photosystem II (PSII_h_EXP_738), EC 1.10.3.9
   2 H2O, water [chloroplast] + 4 H+, proton [chloroplast] + 4 Photon [chloroplast] + 2 Plastoquinone-9 [chloroplast] + 0.00585607 prot_G00178 [chloroplast] + 0.00847227 prot_G00239 [chloroplast] + 0.0043989 prot_G00309 [chloroplast] + 0.00851752 prot_G00338 [chloroplast] + 0.00354605 prot_G00453 [chloroplast] + 0.00411388 prot_G00557 [chloroplast] + 0.0105954 prot_G00719 [chloroplast] + 0.00334461 prot_G00950 [chloroplast] + 0.00747528 prot_G00967 [chloroplast] + 0.0118793 prot_G01598 [chloroplast] + 0.0033811 prot_G01624 [chloroplast] + 0.0170967 prot_G01684 [chloroplast] + 0.0254697 prot_G01688 [chloroplast] + 0.0144323 prot_P56761 [chloroplast] + 0.00342562 prot_P56779 [chloroplast] + 0.00150243 prot_P56781 [chloroplast] + 0.0025454 prot_P56782 [chloroplast] + 0.00239724 prot_P56790 [chloroplast] + 0.00163125 prot_P60129 [chloroplast] + 0.00139477 prot_P61839 [chloroplast] + 0.00161446 prot_P62095 [chloroplast] + 0.00152104 prot_P62100 [chloroplast] + 0.00138054 prot_P62109 [chloroplast] + 0.00172321 prot_P62113 [chloroplast] -> O2, oxygen [chloroplast] + 4 H+, proton [thylakoidLumen] + 2 Plastoquinol-9 [chloroplast]
   Genes: ATZin9_CG10140 and ATZin9_CG10200 and ATZin9_CG10790 and ATZin9_CG10800 and AtCg00070 and AtCg00080 and AtCg00220 and AtCg00270 and AtCg00300 and AtCg00550 and AtCg00560 and AtCg00570 and AtCg00580 and AtCg00690 and AtCg00700 and ATZin9_1G15510 and ATZin9_1G42340 and ATZin9_1G59980 and ATZin9_1G70640 and ATZin9_2G15290 and ATZin9_2G30920 and ATZin9_3G30300 and ATZin9_3G46220 and ATZin9_4G14790
   KEGG R09503; MetaNetX MNXR112923

1213. photosystem II (PSII_h_EXP_739), EC 1.10.3.9
   2 H2O, water [chloroplast] + 4 H+, proton [chloroplast] + 4 Photon [chloroplast] + 2 Plastoquinone-9 [chloroplast] + 0.00585607 prot_G00178 [chloroplast] + 0.00847227 prot_G00239 [chloroplast] + 0.0043989 prot_G00309 [chloroplast] + 0.00851752 prot_G00338 [chloroplast] + 0.00354605 prot_G00453 [chloroplast] + 0.00411388 prot_G00557 [chloroplast] + 0.0105954 prot_G00719 [chloroplast] + 0.00334461 prot_G00950 [chloroplast] + 0.00747528 prot_G00967 [chloroplast] + 0.0230915 prot_G01582 [chloroplast] + 0.0118793 prot_G01598 [chloroplast] + 0.0033811 prot_G01680 [chloroplast] + 0.0170967 prot_G01684 [chloroplast] + 0.0144323 prot_P56761 [chloroplast] + 0.00342562 prot_P56779 [chloroplast] + 0.00150243 prot_P56781 [chloroplast] + 0.0025454 prot_P56782 [chloroplast] + 0.00239724 prot_P56790 [chloroplast] + 0.00163125 prot_P60129 [chloroplast] + 0.00139477 prot_P61839 [chloroplast] + 0.00161446 prot_P62095 [chloroplast] + 0.00152104 prot_P62100 [chloroplast] + 0.00138054 prot_P62109 [chloroplast] + 0.00172321 prot_P62113 [chloroplast] -> O2, oxygen [chloroplast] + 4 H+, proton [thylakoidLumen] + 2 Plastoquinol-9 [chloroplast]
   Genes: ATZin9_CG10140 and ATZin9_CG10440 and ATZin9_CG10550 and ATZin9_CG10790 and AtCg00070 and AtCg00080 and AtCg00220 and AtCg00270 and AtCg00300 and AtCg00550 and AtCg00560 and AtCg00570 and AtCg00580 and AtCg00690 and AtCg00700 and ATZin9_1G15510 and ATZin9_1G42340 and ATZin9_1G59980 and ATZin9_1G70640 and ATZin9_2G15290 and ATZin9_2G30920 and ATZin9_3G30300 and ATZin9_3G46220 and ATZin9_4G14790
   KEGG R09503; MetaNetX MNXR112923

1214. photosystem II (PSII_h_EXP_74), EC 1.10.3.9
   2 H2O, water [chloroplast] + 4 H+, proton [chloroplast] + 4 Photon [chloroplast] + 2 Plastoquinone-9 [chloroplast] + 0.00585607 prot_G00178 [chloroplast] + 0.00847227 prot_G00239 [chloroplast] + 0.0043989 prot_G00309 [chloroplast] + 0.00851752 prot_G00338 [chloroplast] + 0.00354605 prot_G00453 [chloroplast] + 0.00411388 prot_G00557 [chloroplast] + 0.00334461 prot_G00950 [chloroplast] + 0.00721216 prot_G01160 [chloroplast] + 0.0106338 prot_G01351 [chloroplast] + 0.0118793 prot_G01639 [chloroplast] + 0.0170967 prot_G01652 [chloroplast] + 0.0033811 prot_G01668 [chloroplast] + 0.0254697 prot_G01688 [chloroplast] + 0.0144323 prot_P56761 [chloroplast] + 0.00342562 prot_P56779 [chloroplast] + 0.00150243 prot_P56781 [chloroplast] + 0.0025454 prot_P56782 [chloroplast] + 0.00239724 prot_P56790 [chloroplast] + 0.00163125 prot_P60129 [chloroplast] + 0.00139477 prot_P61839 [chloroplast] + 0.00161446 prot_P62095 [chloroplast] + 0.00152104 prot_P62100 [chloroplast] + 0.00138054 prot_P62109 [chloroplast] + 0.00172321 prot_P62113 [chloroplast] -> O2, oxygen [chloroplast] + 4 H+, proton [thylakoidLumen] + 2 Plastoquinol-9 [chloroplast]
   Genes: ATZin9_CG10200 and ATZin9_CG10330 and ATZin9_CG10930 and ATZin9_CG11200 and AtCg00070 and AtCg00080 and AtCg00220 and AtCg00270 and AtCg00300 and AtCg00550 and AtCg00560 and AtCg00570 and AtCg00580 and AtCg00690 and AtCg00700 and ATZin9_1G15510 and ATZin9_1G42340 and ATZin9_1G59980 and ATZin9_1G70640 and ATZin9_2G15290 and ATZin9_2G30920 and ATZin9_3G30300 and ATZin9_4G28790 and ATZin9_5G64690
   KEGG R09503; MetaNetX MNXR112923

1215. photosystem II (PSII_h_EXP_740), EC 1.10.3.9
   2 H2O, water [chloroplast] + 4 H+, proton [chloroplast] + 4 Photon [chloroplast] + 2 Plastoquinone-9 [chloroplast] + 0.00585607 prot_G00178 [chloroplast] + 0.00847227 prot_G00239 [chloroplast] + 0.0043989 prot_G00309 [chloroplast] + 0.00851752 prot_G00338 [chloroplast] + 0.00354605 prot_G00453 [chloroplast] + 0.00411388 prot_G00557 [chloroplast] + 0.0105954 prot_G00719 [chloroplast] + 0.00334461 prot_G00950 [chloroplast] + 0.00747528 prot_G00967 [chloroplast] + 0.0170967 prot_G01575 [chloroplast] + 0.0230915 prot_G01582 [chloroplast] + 0.0118793 prot_G01598 [chloroplast] + 0.0033811 prot_G01624 [chloroplast] + 0.0144323 prot_P56761 [chloroplast] + 0.00342562 prot_P56779 [chloroplast] + 0.00150243 prot_P56781 [chloroplast] + 0.0025454 prot_P56782 [chloroplast] + 0.00239724 prot_P56790 [chloroplast] + 0.00163125 prot_P60129 [chloroplast] + 0.00139477 prot_P61839 [chloroplast] + 0.00161446 prot_P62095 [chloroplast] + 0.00152104 prot_P62100 [chloroplast] + 0.00138054 prot_P62109 [chloroplast] + 0.00172321 prot_P62113 [chloroplast] -> O2, oxygen [chloroplast] + 4 H+, proton [thylakoidLumen] + 2 Plastoquinol-9 [chloroplast]
   Genes: ATZin9_CG10140 and ATZin9_CG10440 and ATZin9_CG10540 and ATZin9_CG10800 and AtCg00070 and AtCg00080 and AtCg00220 and AtCg00270 and AtCg00300 and AtCg00550 and AtCg00560 and AtCg00570 and AtCg00580 and AtCg00690 and AtCg00700 and ATZin9_1G15510 and ATZin9_1G42340 and ATZin9_1G59980 and ATZin9_1G70640 and ATZin9_2G15290 and ATZin9_2G30920 and ATZin9_3G30300 and ATZin9_3G46220 and ATZin9_4G14790
   KEGG R09503; MetaNetX MNXR112923

1216. photosystem II (PSII_h_EXP_741), EC 1.10.3.9
   2 H2O, water [chloroplast] + 4 H+, proton [chloroplast] + 4 Photon [chloroplast] + 2 Plastoquinone-9 [chloroplast] + 0.00585607 prot_G00178 [chloroplast] + 0.00847227 prot_G00239 [chloroplast] + 0.0043989 prot_G00309 [chloroplast] + 0.00851752 prot_G00338 [chloroplast] + 0.00354605 prot_G00453 [chloroplast] + 0.00411388 prot_G00557 [chloroplast] + 0.0105954 prot_G00719 [chloroplast] + 0.00334461 prot_G00950 [chloroplast] + 0.00747528 prot_G00967 [chloroplast] + 0.0033811 prot_G01624 [chloroplast] + 0.0118793 prot_G01653 [chloroplast] + 0.0170967 prot_G01663 [chloroplast] + 0.0254697 prot_G01688 [chloroplast] + 0.0144323 prot_P56761 [chloroplast] + 0.00342562 prot_P56779 [chloroplast] + 0.00150243 prot_P56781 [chloroplast] + 0.0025454 prot_P56782 [chloroplast] + 0.00239724 prot_P56790 [chloroplast] + 0.00163125 prot_P60129 [chloroplast] + 0.00139477 prot_P61839 [chloroplast] + 0.00161446 prot_P62095 [chloroplast] + 0.00152104 prot_P62100 [chloroplast] + 0.00138054 prot_P62109 [chloroplast] + 0.00172321 prot_P62113 [chloroplast] -> O2, oxygen [chloroplast] + 4 H+, proton [thylakoidLumen] + 2 Plastoquinol-9 [chloroplast]
   Genes: ATZin9_CG10040 and ATZin9_CG10200 and ATZin9_CG10800 and ATZin9_CG10860 and AtCg00070 and AtCg00080 and AtCg00220 and AtCg00270 and AtCg00300 and AtCg00550 and AtCg00560 and AtCg00570 and AtCg00580 and AtCg00690 and AtCg00700 and ATZin9_1G15510 and ATZin9_1G42340 and ATZin9_1G59980 and ATZin9_1G70640 and ATZin9_2G15290 and ATZin9_2G30920 and ATZin9_3G30300 and ATZin9_3G46220 and ATZin9_4G14790
   KEGG R09503; MetaNetX MNXR112923

1217. photosystem II (PSII_h_EXP_742), EC 1.10.3.9
   2 H2O, water [chloroplast] + 4 H+, proton [chloroplast] + 4 Photon [chloroplast] + 2 Plastoquinone-9 [chloroplast] + 0.00585607 prot_G00178 [chloroplast] + 0.00847227 prot_G00239 [chloroplast] + 0.0043989 prot_G00309 [chloroplast] + 0.00851752 prot_G00338 [chloroplast] + 0.00354605 prot_G00453 [chloroplast] + 0.00411388 prot_G00557 [chloroplast] + 0.0105954 prot_G00719 [chloroplast] + 0.00334461 prot_G00950 [chloroplast] + 0.00747528 prot_G00967 [chloroplast] + 0.0033811 prot_G01628 [chloroplast] + 0.0118793 prot_G01653 [chloroplast] + 0.0170967 prot_G01684 [chloroplast] + 0.0254697 prot_G01688 [chloroplast] + 0.0144323 prot_P56761 [chloroplast] + 0.00342562 prot_P56779 [chloroplast] + 0.00150243 prot_P56781 [chloroplast] + 0.0025454 prot_P56782 [chloroplast] + 0.00239724 prot_P56790 [chloroplast] + 0.00163125 prot_P60129 [chloroplast] + 0.00139477 prot_P61839 [chloroplast] + 0.00161446 prot_P62095 [chloroplast] + 0.00152104 prot_P62100 [chloroplast] + 0.00138054 prot_P62109 [chloroplast] + 0.00172321 prot_P62113 [chloroplast] -> O2, oxygen [chloroplast] + 4 H+, proton [thylakoidLumen] + 2 Plastoquinol-9 [chloroplast]
   Genes: ATZin9_CG10040 and ATZin9_CG10200 and ATZin9_CG10790 and ATZin9_CG10870 and AtCg00070 and AtCg00080 and AtCg00220 and AtCg00270 and AtCg00300 and AtCg00550 and AtCg00560 and AtCg00570 and AtCg00580 and AtCg00690 and AtCg00700 and ATZin9_1G15510 and ATZin9_1G42340 and ATZin9_1G59980 and ATZin9_1G70640 and ATZin9_2G15290 and ATZin9_2G30920 and ATZin9_3G30300 and ATZin9_3G46220 and ATZin9_4G14790
   KEGG R09503; MetaNetX MNXR112923

1218. photosystem II (PSII_h_EXP_743), EC 1.10.3.9
   2 H2O, water [chloroplast] + 4 H+, proton [chloroplast] + 4 Photon [chloroplast] + 2 Plastoquinone-9 [chloroplast] + 0.00585607 prot_G00178 [chloroplast] + 0.00847227 prot_G00239 [chloroplast] + 0.0043989 prot_G00309 [chloroplast] + 0.00851752 prot_G00338 [chloroplast] + 0.00354605 prot_G00453 [chloroplast] + 0.00411388 prot_G00557 [chloroplast] + 0.0105954 prot_G00719 [chloroplast] + 0.00334461 prot_G00950 [chloroplast] + 0.00747528 prot_G00967 [chloroplast] + 0.0230915 prot_G01582 [chloroplast] + 0.0118793 prot_G01653 [chloroplast] + 0.0170967 prot_G01663 [chloroplast] + 0.0033811 prot_G01680 [chloroplast] + 0.0144323 prot_P56761 [chloroplast] + 0.00342562 prot_P56779 [chloroplast] + 0.00150243 prot_P56781 [chloroplast] + 0.0025454 prot_P56782 [chloroplast] + 0.00239724 prot_P56790 [chloroplast] + 0.00163125 prot_P60129 [chloroplast] + 0.00139477 prot_P61839 [chloroplast] + 0.00161446 prot_P62095 [chloroplast] + 0.00152104 prot_P62100 [chloroplast] + 0.00138054 prot_P62109 [chloroplast] + 0.00172321 prot_P62113 [chloroplast] -> O2, oxygen [chloroplast] + 4 H+, proton [thylakoidLumen] + 2 Plastoquinol-9 [chloroplast]
   Genes: ATZin9_CG10040 and ATZin9_CG10440 and ATZin9_CG10550 and ATZin9_CG10860 and AtCg00070 and AtCg00080 and AtCg00220 and AtCg00270 and AtCg00300 and AtCg00550 and AtCg00560 and AtCg00570 and AtCg00580 and AtCg00690 and AtCg00700 and ATZin9_1G15510 and ATZin9_1G42340 and ATZin9_1G59980 and ATZin9_1G70640 and ATZin9_2G15290 and ATZin9_2G30920 and ATZin9_3G30300 and ATZin9_3G46220 and ATZin9_4G14790
   KEGG R09503; MetaNetX MNXR112923

1219. photosystem II (PSII_h_EXP_744), EC 1.10.3.9
   2 H2O, water [chloroplast] + 4 H+, proton [chloroplast] + 4 Photon [chloroplast] + 2 Plastoquinone-9 [chloroplast] + 0.00585607 prot_G00178 [chloroplast] + 0.00847227 prot_G00239 [chloroplast] + 0.0043989 prot_G00309 [chloroplast] + 0.00851752 prot_G00338 [chloroplast] + 0.00354605 prot_G00453 [chloroplast] + 0.00411388 prot_G00557 [chloroplast] + 0.0105954 prot_G00719 [chloroplast] + 0.00334461 prot_G00950 [chloroplast] + 0.00747528 prot_G00967 [chloroplast] + 0.0170967 prot_G01575 [chloroplast] + 0.0230915 prot_G01582 [chloroplast] + 0.0033811 prot_G01628 [chloroplast] + 0.0118793 prot_G01653 [chloroplast] + 0.0144323 prot_P56761 [chloroplast] + 0.00342562 prot_P56779 [chloroplast] + 0.00150243 prot_P56781 [chloroplast] + 0.0025454 prot_P56782 [chloroplast] + 0.00239724 prot_P56790 [chloroplast] + 0.00163125 prot_P60129 [chloroplast] + 0.00139477 prot_P61839 [chloroplast] + 0.00161446 prot_P62095 [chloroplast] + 0.00152104 prot_P62100 [chloroplast] + 0.00138054 prot_P62109 [chloroplast] + 0.00172321 prot_P62113 [chloroplast] -> O2, oxygen [chloroplast] + 4 H+, proton [thylakoidLumen] + 2 Plastoquinol-9 [chloroplast]
   Genes: ATZin9_CG10040 and ATZin9_CG10440 and ATZin9_CG10540 and ATZin9_CG10870 and AtCg00070 and AtCg00080 and AtCg00220 and AtCg00270 and AtCg00300 and AtCg00550 and AtCg00560 and AtCg00570 and AtCg00580 and AtCg00690 and AtCg00700 and ATZin9_1G15510 and ATZin9_1G42340 and ATZin9_1G59980 and ATZin9_1G70640 and ATZin9_2G15290 and ATZin9_2G30920 and ATZin9_3G30300 and ATZin9_3G46220 and ATZin9_4G14790
   KEGG R09503; MetaNetX MNXR112923

1220. photosystem II (PSII_h_EXP_745), EC 1.10.3.9
   2 H2O, water [chloroplast] + 4 H+, proton [chloroplast] + 4 Photon [chloroplast] + 2 Plastoquinone-9 [chloroplast] + 0.00585607 prot_G00178 [chloroplast] + 0.00847227 prot_G00239 [chloroplast] + 0.0043989 prot_G00309 [chloroplast] + 0.00851752 prot_G00338 [chloroplast] + 0.00354605 prot_G00453 [chloroplast] + 0.00411388 prot_G00557 [chloroplast] + 0.0105954 prot_G00719 [chloroplast] + 0.00334461 prot_G00950 [chloroplast] + 0.00747528 prot_G00967 [chloroplast] + 0.0230915 prot_G01582 [chloroplast] + 0.0118793 prot_G01598 [chloroplast] + 0.0170967 prot_G01652 [chloroplast] + 0.0033811 prot_G01668 [chloroplast] + 0.0144323 prot_P56761 [chloroplast] + 0.00342562 prot_P56779 [chloroplast] + 0.00150243 prot_P56781 [chloroplast] + 0.0025454 prot_P56782 [chloroplast] + 0.00239724 prot_P56790 [chloroplast] + 0.00163125 prot_P60129 [chloroplast] + 0.00139477 prot_P61839 [chloroplast] + 0.00161446 prot_P62095 [chloroplast] + 0.00152104 prot_P62100 [chloroplast] + 0.00138054 prot_P62109 [chloroplast] + 0.00172321 prot_P62113 [chloroplast] -> O2, oxygen [chloroplast] + 4 H+, proton [thylakoidLumen] + 2 Plastoquinol-9 [chloroplast]
   Genes: ATZin9_CG10140 and ATZin9_CG10330 and ATZin9_CG10440 and ATZin9_CG10930 and AtCg00070 and AtCg00080 and AtCg00220 and AtCg00270 and AtCg00300 and AtCg00550 and AtCg00560 and AtCg00570 and AtCg00580 and AtCg00690 and AtCg00700 and ATZin9_1G15510 and ATZin9_1G42340 and ATZin9_1G59980 and ATZin9_1G70640 and ATZin9_2G15290 and ATZin9_2G30920 and ATZin9_3G30300 and ATZin9_3G46220 and ATZin9_4G14790
   KEGG R09503; MetaNetX MNXR112923

1221. photosystem II (PSII_h_EXP_746), EC 1.10.3.9
   2 H2O, water [chloroplast] + 4 H+, proton [chloroplast] + 4 Photon [chloroplast] + 2 Plastoquinone-9 [chloroplast] + 0.00585607 prot_G00178 [chloroplast] + 0.00847227 prot_G00239 [chloroplast] + 0.0043989 prot_G00309 [chloroplast] + 0.00851752 prot_G00338 [chloroplast] + 0.00354605 prot_G00453 [chloroplast] + 0.00411388 prot_G00557 [chloroplast] + 0.0105954 prot_G00719 [chloroplast] + 0.00334461 prot_G00950 [chloroplast] + 0.00747528 prot_G00967 [chloroplast] + 0.0230915 prot_G01582 [chloroplast] + 0.0118793 prot_G01598 [chloroplast] + 0.0033811 prot_G01681 [chloroplast] + 0.0170967 prot_G01689 [chloroplast] + 0.0144323 prot_P56761 [chloroplast] + 0.00342562 prot_P56779 [chloroplast] + 0.00150243 prot_P56781 [chloroplast] + 0.0025454 prot_P56782 [chloroplast] + 0.00239724 prot_P56790 [chloroplast] + 0.00163125 prot_P60129 [chloroplast] + 0.00139477 prot_P61839 [chloroplast] + 0.00161446 prot_P62095 [chloroplast] + 0.00152104 prot_P62100 [chloroplast] + 0.00138054 prot_P62109 [chloroplast] + 0.00172321 prot_P62113 [chloroplast] -> O2, oxygen [chloroplast] + 4 H+, proton [thylakoidLumen] + 2 Plastoquinol-9 [chloroplast]
   Genes: ATZin9_CG10140 and ATZin9_CG10320 and ATZin9_CG10440 and ATZin9_CG10940 and AtCg00070 and AtCg00080 and AtCg00220 and AtCg00270 and AtCg00300 and AtCg00550 and AtCg00560 and AtCg00570 and AtCg00580 and AtCg00690 and AtCg00700 and ATZin9_1G15510 and ATZin9_1G42340 and ATZin9_1G59980 and ATZin9_1G70640 and ATZin9_2G15290 and ATZin9_2G30920 and ATZin9_3G30300 and ATZin9_3G46220 and ATZin9_4G14790
   KEGG R09503; MetaNetX MNXR112923

1222. photosystem II (PSII_h_EXP_747), EC 1.10.3.9
   2 H2O, water [chloroplast] + 4 H+, proton [chloroplast] + 4 Photon [chloroplast] + 2 Plastoquinone-9 [chloroplast] + 0.00585607 prot_G00178 [chloroplast] + 0.00847227 prot_G00239 [chloroplast] + 0.0043989 prot_G00309 [chloroplast] + 0.00851752 prot_G00338 [chloroplast] + 0.00354605 prot_G00453 [chloroplast] + 0.00411388 prot_G00557 [chloroplast] + 0.0105954 prot_G00719 [chloroplast] + 0.00334461 prot_G00950 [chloroplast] + 0.00747528 prot_G00967 [chloroplast] + 0.0033811 prot_G01624 [chloroplast] + 0.0118793 prot_G01653 [chloroplast] + 0.0170967 prot_G01684 [chloroplast] + 0.0254697 prot_G01688 [chloroplast] + 0.0144323 prot_P56761 [chloroplast] + 0.00342562 prot_P56779 [chloroplast] + 0.00150243 prot_P56781 [chloroplast] + 0.0025454 prot_P56782 [chloroplast] + 0.00239724 prot_P56790 [chloroplast] + 0.00163125 prot_P60129 [chloroplast] + 0.00139477 prot_P61839 [chloroplast] + 0.00161446 prot_P62095 [chloroplast] + 0.00152104 prot_P62100 [chloroplast] + 0.00138054 prot_P62109 [chloroplast] + 0.00172321 prot_P62113 [chloroplast] -> O2, oxygen [chloroplast] + 4 H+, proton [thylakoidLumen] + 2 Plastoquinol-9 [chloroplast]
   Genes: ATZin9_CG10040 and ATZin9_CG10200 and ATZin9_CG10790 and ATZin9_CG10800 and AtCg00070 and AtCg00080 and AtCg00220 and AtCg00270 and AtCg00300 and AtCg00550 and AtCg00560 and AtCg00570 and AtCg00580 and AtCg00690 and AtCg00700 and ATZin9_1G15510 and ATZin9_1G42340 and ATZin9_1G59980 and ATZin9_1G70640 and ATZin9_2G15290 and ATZin9_2G30920 and ATZin9_3G30300 and ATZin9_3G46220 and ATZin9_4G14790
   KEGG R09503; MetaNetX MNXR112923

1223. photosystem II (PSII_h_EXP_748), EC 1.10.3.9
   2 H2O, water [chloroplast] + 4 H+, proton [chloroplast] + 4 Photon [chloroplast] + 2 Plastoquinone-9 [chloroplast] + 0.00585607 prot_G00178 [chloroplast] + 0.00847227 prot_G00239 [chloroplast] + 0.0043989 prot_G00309 [chloroplast] + 0.00851752 prot_G00338 [chloroplast] + 0.00354605 prot_G00453 [chloroplast] + 0.00411388 prot_G00557 [chloroplast] + 0.0105954 prot_G00719 [chloroplast] + 0.00334461 prot_G00950 [chloroplast] + 0.00747528 prot_G00967 [chloroplast] + 0.0118793 prot_G01598 [chloroplast] + 0.0170967 prot_G01652 [chloroplast] + 0.0033811 prot_G01680 [chloroplast] + 0.0254697 prot_G01688 [chloroplast] + 0.0144323 prot_P56761 [chloroplast] + 0.00342562 prot_P56779 [chloroplast] + 0.00150243 prot_P56781 [chloroplast] + 0.0025454 prot_P56782 [chloroplast] + 0.00239724 prot_P56790 [chloroplast] + 0.00163125 prot_P60129 [chloroplast] + 0.00139477 prot_P61839 [chloroplast] + 0.00161446 prot_P62095 [chloroplast] + 0.00152104 prot_P62100 [chloroplast] + 0.00138054 prot_P62109 [chloroplast] + 0.00172321 prot_P62113 [chloroplast] -> O2, oxygen [chloroplast] + 4 H+, proton [thylakoidLumen] + 2 Plastoquinol-9 [chloroplast]
   Genes: ATZin9_CG10140 and ATZin9_CG10200 and ATZin9_CG10550 and ATZin9_CG10930 and AtCg00070 and AtCg00080 and AtCg00220 and AtCg00270 and AtCg00300 and AtCg00550 and AtCg00560 and AtCg00570 and AtCg00580 and AtCg00690 and AtCg00700 and ATZin9_1G15510 and ATZin9_1G42340 and ATZin9_1G59980 and ATZin9_1G70640 and ATZin9_2G15290 and ATZin9_2G30920 and ATZin9_3G30300 and ATZin9_3G46220 and ATZin9_4G14790
   KEGG R09503; MetaNetX MNXR112923

1224. photosystem II (PSII_h_EXP_749), EC 1.10.3.9
   2 H2O, water [chloroplast] + 4 H+, proton [chloroplast] + 4 Photon [chloroplast] + 2 Plastoquinone-9 [chloroplast] + 0.00585607 prot_G00178 [chloroplast] + 0.00847227 prot_G00239 [chloroplast] + 0.0043989 prot_G00309 [chloroplast] + 0.00851752 prot_G00338 [chloroplast] + 0.00354605 prot_G00453 [chloroplast] + 0.00411388 prot_G00557 [chloroplast] + 0.0105954 prot_G00719 [chloroplast] + 0.00334461 prot_G00950 [chloroplast] + 0.00747528 prot_G00967 [chloroplast] + 0.0170967 prot_G01575 [chloroplast] + 0.0118793 prot_G01598 [chloroplast] + 0.0033811 prot_G01681 [chloroplast] + 0.0254697 prot_G01688 [chloroplast] + 0.0144323 prot_P56761 [chloroplast] + 0.00342562 prot_P56779 [chloroplast] + 0.00150243 prot_P56781 [chloroplast] + 0.0025454 prot_P56782 [chloroplast] + 0.00239724 prot_P56790 [chloroplast] + 0.00163125 prot_P60129 [chloroplast] + 0.00139477 prot_P61839 [chloroplast] + 0.00161446 prot_P62095 [chloroplast] + 0.00152104 prot_P62100 [chloroplast] + 0.00138054 prot_P62109 [chloroplast] + 0.00172321 prot_P62113 [chloroplast] -> O2, oxygen [chloroplast] + 4 H+, proton [thylakoidLumen] + 2 Plastoquinol-9 [chloroplast]
   Genes: ATZin9_CG10140 and ATZin9_CG10200 and ATZin9_CG10540 and ATZin9_CG10940 and AtCg00070 and AtCg00080 and AtCg00220 and AtCg00270 and AtCg00300 and AtCg00550 and AtCg00560 and AtCg00570 and AtCg00580 and AtCg00690 and AtCg00700 and ATZin9_1G15510 and ATZin9_1G42340 and ATZin9_1G59980 and ATZin9_1G70640 and ATZin9_2G15290 and ATZin9_2G30920 and ATZin9_3G30300 and ATZin9_3G46220 and ATZin9_4G14790
   KEGG R09503; MetaNetX MNXR112923

1225. photosystem II (PSII_h_EXP_75), EC 1.10.3.9
   2 H2O, water [chloroplast] + 4 H+, proton [chloroplast] + 4 Photon [chloroplast] + 2 Plastoquinone-9 [chloroplast] + 0.00585607 prot_G00178 [chloroplast] + 0.00847227 prot_G00239 [chloroplast] + 0.0043989 prot_G00309 [chloroplast] + 0.00851752 prot_G00338 [chloroplast] + 0.00354605 prot_G00453 [chloroplast] + 0.00411388 prot_G00557 [chloroplast] + 0.00334461 prot_G00950 [chloroplast] + 0.00721216 prot_G01160 [chloroplast] + 0.0106338 prot_G01351 [chloroplast] + 0.0118793 prot_G01639 [chloroplast] + 0.0033811 prot_G01681 [chloroplast] + 0.0254697 prot_G01688 [chloroplast] + 0.0170967 prot_G01689 [chloroplast] + 0.0144323 prot_P56761 [chloroplast] + 0.00342562 prot_P56779 [chloroplast] + 0.00150243 prot_P56781 [chloroplast] + 0.0025454 prot_P56782 [chloroplast] + 0.00239724 prot_P56790 [chloroplast] + 0.00163125 prot_P60129 [chloroplast] + 0.00139477 prot_P61839 [chloroplast] + 0.00161446 prot_P62095 [chloroplast] + 0.00152104 prot_P62100 [chloroplast] + 0.00138054 prot_P62109 [chloroplast] + 0.00172321 prot_P62113 [chloroplast] -> O2, oxygen [chloroplast] + 4 H+, proton [thylakoidLumen] + 2 Plastoquinol-9 [chloroplast]
   Genes: ATZin9_CG10200 and ATZin9_CG10320 and ATZin9_CG10940 and ATZin9_CG11200 and AtCg00070 and AtCg00080 and AtCg00220 and AtCg00270 and AtCg00300 and AtCg00550 and AtCg00560 and AtCg00570 and AtCg00580 and AtCg00690 and AtCg00700 and ATZin9_1G15510 and ATZin9_1G42340 and ATZin9_1G59980 and ATZin9_1G70640 and ATZin9_2G15290 and ATZin9_2G30920 and ATZin9_3G30300 and ATZin9_4G28790 and ATZin9_5G64690
   KEGG R09503; MetaNetX MNXR112923